One subsystem of AGORA2 Campylobacter coli LMG 9853, a genome-scale metabolic model of Campylobacter coli LMG 9853, version 2.01: 10 reactions and 13 genes.

- L-alanine <-> D-alanine in the cytosol. Alanine Racemase (EC 5.1.1.1), encoded by 887307.3.1393.peg. Rhea 20252; KEGG R00401; MetaNetX MNXR95693.
- 2 D-alanine + ATP -> ADP + D-Alanyl-D-alanine + H+ + phosphate in the cytosol. D-alanine--D-alanine ligase (EC 6.3.2.4), no gene assigned. MetaNetX MNXR614.
- N-acetyl-L-aspartate(2-) + H2O -> Acetate + L-aspartate in the cytosol. N-Acetyl-L-Aspartate Amidohydrolase (EC 3.5.1.15), encoded by CCO81_RS01880. MetaNetX MNXR101806.
- L-aspartate + ATP + L-citrulline -> AMP + N(omega)-(L-Arginino)succinate + H+ + Diphosphate in the cytosol. Argininosuccinate Synthase (EC 6.3.4.5), encoded by 887307.3.1103_23.peg. Rhea 10935; KEGG R01954; MetaNetX MNXR95949.
- N(omega)-(L-Arginino)succinate <-> L-arginine + Fumarate in the cytosol. Argininosuccinate Lyase (EC 4.3.2.1), encoded by 887307.3.1368_26.peg or 887307.3.460_25.peg or 887307.3.806_25.peg. Rhea 24023; KEGG R01086; MetaNetX MNXR95948.
- L-aspartate + ATP + Ammonium <-> ADP + L-asparagine + H+ + phosphate in the cytosol. L Aspartate ammonia ligase ADP forming, encoded by WP_002837722.1. MetaNetX MNXR93660.
- L-asparagine + H+ + Hydroxylamine <-> L-Aspartylhydroxamate + Ammonium in the cytosol. L-Asparagine:hydroxylamine gamma-aspartyltransferase, encoded by WP_002837874.1.
- L-asparagine + H2O -> L-aspartate + Ammonium in the cytosol. L-Asparagine Amidohydrolase / Cyanoamino Acid Metabolism / Nitrogen Metabolism Ec:3.5.1.1 Ec:3.5.1.38, encoded by 887307.3.454_15.peg. MetaNetX MNXR81754.
- L-aspartate -> Fumarate + Ammonium in the cytosol. L-aspartase (EC 4.3.1.1), encoded by aspA or CCO81_RS07340. Rhea 16604; KEGG R00490; MetaNetX MNXR96099.
- 2-Oxoglutarate + L-aspartate <-> L-glutamate + Oxaloacetate in the cytosol. Aspartate Transaminase (EC 2.6.1.1), encoded by 887307.3.553.peg or 887307.3.748.peg. Rhea 21827; KEGG R00355; MetaNetX MNXR96079.

Subsystem: Alanine and aspartate metabolism